Cardiolipin Biosynthesis CL(a-13:0/i-13:0/i-14:0/i-22:0) (SMP0045736, PW046642)

Organism: Homo sapiens
Category: Disease

Reactions and transport:
1. NADH + Dihydroxyacetone phosphate + Hydrogen Ion => NAD + Glycerol 3-phosphate; enzyme: Glycerol-3-phosphate dehydrogenase [NAD(+)], cytoplasmic (GPD1)
2. Anteisotridecanoyl-CoA + Glycerol 3-phosphate => Coenzyme A + LPA(a-13:0/0:0); enzyme: Glycerol-3-phosphate acyltransferase 1, mitochondrial (GPAM)
3. LPA(a-13:0/0:0) + Isotridecanoyl-CoA => Coenzyme A + PA(a-13:0/i-13:0); enzyme: 1-acyl-sn-glycerol-3-phosphate acyltransferase epsilon (AGPAT5)
4. Cytidine triphosphate + PA(a-13:0/i-13:0) => CDP-DG(a-13:0/i-13:0) + Pyrophosphate; enzyme: Phosphatidate cytidylyltransferase 2 (CDS2); EC 2.7.7.41
5. CDP-DG(a-13:0/i-13:0) + Glycerol 3-phosphate => Cytidine monophosphate + PGP(a-13:0/i-13:0); enzyme: CDP-diacylglycerol--glycerol-3-phosphate 3-phosphatidyltransferase, mitochondrial (PGS1); EC 2.7.8.5
6. PGP(a-13:0/i-13:0) + Water => PG(a-13:0/i-13:0) + Phosphate; enzyme: Phosphatidylglycerophosphatase and protein-tyrosine phosphatase 1 (PTPMT1)
7. CDP-DG(i-14:0/i-22:0) + PG(a-13:0/i-13:0) => Cytidine monophosphate + CL(a-13:0/i-13:0/i-14:0/i-22:0); enzyme: Cardiolipin synthase (CRLS1)

Linked pathways:
Glycolysis via Dihydroxyacetone phosphate

Proteins:
Phosphatidate cytidylyltransferase 2 (CDS2, O95674); Cardiolipin synthase (CRLS1, Q9UJA2); CDP-diacylglycerol--glycerol-3-phosphate 3-phosphatidyltransferase, mitochondrial (PGS1, Q32NB8); Glycerol-3-phosphate acyltransferase 1, mitochondrial (GPAM, Q9HCL2); Glycerol-3-phosphate dehydrogenase [NAD(+)], cytoplasmic (GPD1, P21695); Phosphatidylglycerophosphatase and protein-tyrosine phosphatase 1 (PTPMT1, Q8WUK0); 1-acyl-sn-glycerol-3-phosphate acyltransferase epsilon (AGPAT5, Q9NUQ2)

Metabolites:
Anteisotridecanoyl-CoA; CDP-DG(a-13:0/i-13:0); CDP-DG(i-14:0/i-22:0); CL(a-13:0/i-13:0/i-14:0/i-22:0); Coenzyme A; Cytidine monophosphate; Cytidine triphosphate; Dihydroxyacetone phosphate; Glycerol 3-phosphate; Hydrogen Ion; Isotridecanoyl-CoA; LPA(a-13:0/0:0); NAD; NADH; PA(a-13:0/i-13:0); PG(a-13:0/i-13:0); PGP(a-13:0/i-13:0); Phosphate; Pyrophosphate; Water

Description:
Cardiolipin (CL) is an important component of the inner mitochondrial membrane where it constitutes about 20% of the total lipid composition. It is essential for the optimal function of numerous enzymes that are involved in mitochondrial energy metabolism. (Wikipedia) Cardiolipin biosynthesis occurs mainly in the mitochondria, but there also exists an alternative synthesis route for CDP-diacylglycerol that takes place in the endoplasmic reticulum. This second route may supplement this pathway. All membrane-localized enzymes are coloured dark green in the image. First, dihydroxyacetone phosphate (or glycerone phosphate) from glycolysis is used by the cytosolic enzyme glycerol-3-phosphate dehydrogenase [NAD(+)] to synthesize sn-glycerol 3-phosphate. Second, the mitochondrial outer membrane enzyme glycerol-3-phosphate acyltransferase esterifies an acyl-group to the sn-1 position of sn-glycerol 3-phosphate to form 1-acyl-sn-glycerol 3-phosphate (lysophosphatidic acid or LPA). Third, the enzyme 1-acyl-sn-glycerol-3-phosphate acyltransferase converts LPA into phosphatidic acid (PA or 1,2-diacyl-sn-glycerol 3-phosphate) by esterifying an acyl-group to the sn-2 position of the glycerol backbone. PA is then transferred to the inner mitochondrial membrane to continue cardiolipin synthesis. Fourth, magnesium-dependent phosphatidate cytidylyltransferase catalyzes the conversion of PA into CDP-diacylglycerol. Fifth, CDP-diacylglycerol--glycerol-3-phosphate 3-phosphatidyltransferase synthesizes phosphatidylglycerophosphate (PGP). Sixth, phosphatidylglycerophosphatase and protein-tyrosine phosphatase dephosphorylates PGP to form phosphatidylglycerol (PG). Last, cardiolipin synthase catalyzes the synthesis of cardiolipin by transferring a phosphatidyl group from a second CDP-diacylglycerol to PG. It requires a divalent metal cation cofactor. Newly synthesized cardiolipins undergo remodeling, a process carried out by the enzyme tafazzin. A mutated tafazzin gene disrupts this post-synthetic remodeling and causes Barth syndrome (BTHS), an X-linked human disease (PMID: 16973164). BTHS patients seem to lack acyl specificity and consequently, many potential cardiolipin species can exist (PMID: 16226238).

References:
PMID 16678169, PMID 21173190, PMID 22409430, PMID 18238778, PMID 16460752, PMID 24549054, PMID 7772607, PMID 14702039, PMID 17974005